ModelinRefCondition_pqh2 (SystemsBioinformatics/cbmpy): Arginine and proline metabolism
Organism: an organism or community that the file does not name
34 reactions.
The model file names no subsystems; reactions are grouped by the subsystem or pathway that their identifiers have in BiGG, VMH, KEGG or MetaCyc, so a group may be only a fragment of its pathway.

1. L-hydroxyproline reductase (NADP) (HPROb), EC 1.5.1.12, 1.5.1.2
   2 H+ + NADPH + L-1-Pyrroline-3-hydroxy-5-carboxylate <=> NADP+ + trans-4-Hydroxy-L-proline  (cytosol)

2. L-hydroxyproline reductase (NAD) (HPROa), EC 1.5.1.12, 1.5.1.2
   2 H+ + NADH + L-1-Pyrroline-3-hydroxy-5-carboxylate <=> NAD+ + trans-4-Hydroxy-L-proline  (cytosol)

3. L-Proline,2-oxoglutarate:oxygen oxidoreductase (4-hydroxylating) (ER) (PROAKGOX1r), EC 1.14.11, 1.14.11.2
   O2 + L-Proline + 2-Oxoglutarate <=> Succinate + CO2 + trans-4-Hydroxy-L-proline  (cytosol)

4. Carbamate kinase (CBMK)
   ATP + CO2 + Ammonium => ADP + 2 H+ + Carbamoyl phosphate  (cytosol)

5. ornithine carbamoyltransferase (OCBT), EC 2.1.3.3
   Carbamoyl phosphate + Ornithine <=> H+ + Phosphate + L-Citrulline  (cytosol)

6. argininosuccinate synthase (ARGSS), EC 6.3.4.5
   ATP + L-Aspartate + L-Citrulline => H+ + Diphosphate + AMP + N(omega)-(L-Arginino)succinate  (cytosol)

7. argininosuccinate lyase (ARGSL), EC 4.3.2.1
   N(omega)-(L-Arginino)succinate <=> Fumarate + L-Arginine  (cytosol)

8. arginine decarboxylase (ARGDC), EC 4.1.1.19
   H+ + L-Arginine => CO2 + Agmatine  (cytosol)

9. agmatinase (AGMT), EC 3.5.3.11
   H2O + Agmatine => Putrescine + Urea  (cytosol)

10. spermidine synthase (SPMS), EC 2.5.1.16
   Putrescine + S-Adenosylmethioninamine => H+ + 5-Methylthioadenosine + Spermidine  (cytosol)

11. 5'-methylthioadenosine phosphorylase (MTAP), EC 2.4.2.28
   Phosphate + 5-Methylthioadenosine => Adenine + 5-Methylthio-5-deoxy-D-ribose 1-phosphate  (cytosol)

12. 5-methylthioribose-1-phosphate isomerase (MTRI), EC 5.3.1.23
   5-Methylthio-5-deoxy-D-ribose 1-phosphate => 5-Methylthio-5-deoxy-D-ribulose 1-phosphate  (cytosol)

13. amidase (AMID), EC 3.5.1.4
   H2O + 4-Guanidinobutanamide => Ammonium + 4-Guanidinobutanoate  (cytosol)

14. 4 Guanidinobutanoate (GDBTALDH), EC 1.2.1.54
   4-Guanidinobutanal + NAD+ + H2O <=> 4-Guanidinobutanoate + NADH + H+  (cytosol)

15. 4-Guanidinobutanoate amidinohydrolase (GUDBUTNAH), EC 3.5.3.7
   4-Guanidinobutanoate + H2O => 4-Aminobutanoate + Urea  (cytosol)

16. 4-aminobutyrate transaminase (ABTA), EC 2.6.1.19
   4-Aminobutanoate + 2-Oxoglutarate => L-Glutamate + Succinic semialdehyde  (cytosol)

17. N-acetylglutamate synthase (ACGS), EC 2.3.1.1
   Acetyl-CoA + L-Glutamate => H+ + N-Acetyl-L-glutamate + CoA  (cytosol)

18. acetylglutamate kinase (ACGK), EC 2.7.2.8
   ATP + N-Acetyl-L-glutamate => ADP + N-Acetyl-L-glutamyl 5-phosphate  (cytosol)

19. N-acetyl-g-glutamyl-phosphate reductase (AGPR), EC 1.2.1.38
   NADP+ + Phosphate + N-Acetyl-L-glutamate 5-semialdehyde <=> H+ + NADPH + N-Acetyl-L-glutamyl 5-phosphate  (cytosol)

20. acetylornithine transaminase (ACOTA), EC 2.6.1.11
   N2-Acetyl-L-ornithine + 2-Oxoglutarate <=> L-Glutamate + N-Acetyl-L-glutamate 5-semialdehyde  (cytosol)

21. glutamate 5-kinase (GLU5K), EC 2.7.2.11
   ATP + L-Glutamate => ADP + L-Glutamate 5-phosphate  (cytosol)

22. glutamate-5-semialdehyde dehydrogenase (G5SD), EC 1.2.1.41
   H+ + NADPH + L-Glutamate 5-phosphate => NADP+ + Phosphate + L-Glutamate 5-semialdehyde  (cytosol)

23. L-glutamate 5-semialdehyde dehydratase (spontaneous) (G5SADs)
   L-Glutamate 5-semialdehyde => H+ + H2O + 1-Pyrroline-5-carboxylate  (cytosol)

24. pyrroline-5-carboxylate reductase(nadph) (P5CR), EC 1.5.1.2
   2 H+ + NADPH + 1-Pyrroline-5-carboxylate => NADP+ + L-Proline  (cytosol)

25. Proline dehydrogenase (PROD2), EC 1.5.-.-, 1.5.99.8
   FAD [cytosol] + L-Proline [cytosol] => H+ [cytosol] + FADH2 [extracellular space] + 1-Pyrroline-5-carboxylate [cytosol]

26. 1-pyrroline-5-carboxylate dehydrogenase (P5CD), EC 1.2.1.88, 1.5.1.12
   NAD+ + 2 H2O + 1-Pyrroline-5-carboxylate => H+ + NADH + L-Glutamate  (cytosol)

27. pyrroline-5-carboxylate reductase(nadh) (P5CRx), EC 1.5.1.2, 1.5.99.8
   2 H+ + NADH + 1-Pyrroline-5-carboxylate => NAD+ + L-Proline  (cytosol)

28. N4-Acetylaminobutanal_NAD+ oxidoreductase (NABTNO), EC 1.2.1.3
   NAD+ + H2O + N4-Acetylaminobutanal => 2 H+ + NADH + 4-Acetamidobutanoate  (cytosol)

29. ornithine transaminase (ORNTA), EC 2.6.1.13
   2-Oxoglutarate + Ornithine => L-Glutamate + L-Glutamate 5-semialdehyde  (cytosol)

30. Aminobutyraldehyde dehydrogenase (ABUTD), EC 1.2.1.-, 1.2.1.19, 1.2.1.3
   NAD+ + H2O + 4-Aminobutanal => 2 H+ + NADH + 4-Aminobutanoate  (cytosol)

31. adenosylmethionine decarboxylase (ADMDC), EC 4.1.1.50
   H+ + S-Adenosyl-L-methionine => CO2 + S-Adenosylmethioninamine  (cytosol)

32. carbamoyl-phosphate synthase (glutamine-hydrolysing) (CBPS), EC 6.3.5.5
   2 ATP + H2O + Bicarbonate + L-Glutamine => 2 ADP + 2 H+ + Phosphate + L-Glutamate + Carbamoyl phosphate  (cytosol)

33. L-1-pyrroline-3-hydroxy-5-carboxylate dehydrogenase (PHCD), EC 1.2.1.88, 1.5.1, 1.5.1.12
   NAD+ + 2 H2O + L-1-Pyrroline-3-hydroxy-5-carboxylate => H+ + NADH + L-erythro-4-Hydroxyglutamate  (cytosol)

34. L-erythro-4-Hydroxyglutamate_2-oxoglutarate aminotransferase (EHGLAT), EC 2.6.1.23
   2-Oxoglutarate + L-erythro-4-Hydroxyglutamate => L-Glutamate + 4-Hydroxy-2-oxoglutarate  (cytosol)